Pentose and glucuronate interconversions in Staphylococcus aureus subsp aureus 21172
Subsystem of AGORA2 Staphylococcus aureus subsp aureus 21172, a genome-scale metabolic model of Staphylococcus aureus subsp aureus 21172, version 2.01. It holds 3 reactions and 3 genes.

- L-arabinitol + Nicotinamide adenine dinucleotide phosphate ⇌ L-arabinose + proton + Nicotinamide adenine dinucleotide phosphate - reduced in the cytosol. L-arabinitol:NADP oxidoreductase (EC 1.1.1.21), encoded by SA21172_RS08415 or SA21172_RS13230.
- L-Ribulose 5-phosphate ⇌ L-Xylulose 5-phosphate in the cytosol. L-ribulose-5-phosphate 3-epimerase (EC 5.1.3.22, 5.-.-.-), encoded by 904723.3.357_38.peg.
- Water + 2 Nicotinamide adenine dinucleotide + UDPglucose ⇌ 3 proton + 2 Nicotinamide adenine dinucleotide - reduced + UDP-D-glucuronate in the cytosol. UDPglucoseNAD+ oxidoreductase (EC 1.1.1.22), no gene assigned.

Genes: SA21172_RS08415, SA21172_RS13230, 904723.3.357_38.peg